Histidine metabolism in Escherichia coli p0305293 4
Subsystem of AGORA2 Escherichia coli p0305293 4, a genome-scale metabolic model of Escherichia coli p0305293 4, version 2.01. It holds 12 reactions and 9 genes.

1. ATP phosphoribosyltransferase, EC 2.4.2.17
   ATP + 5-Phospho-alpha-D-ribose 1-diphosphate → Diphosphate + 1-(5-Phosphoribosyl)-ATP  (cytosol)
   Genes: 1116092.3.2562_1.peg

2. phosphoribosyl-ATP pyrophosphatase, EC 3.6.1.31
   H2O + 1-(5-Phosphoribosyl)-ATP → H+ + Diphosphate + 1-(5-Phosphoribosyl)-AMP  (cytosol)
   Genes: 1116092.3.2569_5_4.peg

3. phosphoribosyl-AMP cyclohydrolase, EC 3.5.4.19
   H2O + 1-(5-Phosphoribosyl)-AMP → 1-(5-Phosphoribosyl)-5-[(5-phosphoribosylamino)methylideneamino]imidazole-4-carboxamide  (cytosol)
   Genes: 1116092.3.2569_5_4.peg

4. 1-(5-phosphoribosyl)-5-[(5-phosphoribosylamino)methylideneamino)imidazole-4-carboxamide isomerase, EC 5.3.1.16
   1-(5-Phosphoribosyl)-5-[(5-phosphoribosylamino)methylideneamino]imidazole-4-carboxamide ⇌ 5-[(5-phospho-1-deoxyribulos-1-ylamino)methylideneamino]-1-(5-phosphoribosyl)imidazole-4-carboxamide  (cytosol)
   Genes: 1116092.3.2567_6.peg

5. Imidazole-glycerol-3-phosphate synthase, EC 2.4.2.-
   L-glutamine + 5-[(5-phospho-1-deoxyribulos-1-ylamino)methylideneamino]-1-(5-phosphoribosyl)imidazole-4-carboxamide → 5-Amino-1-(5-Phospho-D-ribosyl)imidazole-4-carboxamide + D-erythro-1-(Imidazol-4-yl)glycerol 3-phosphate + L-glutamate + H+  (cytosol)
   Genes: 1116092.3.2566_7.peg

6. imidazoleglycerol-phosphate dehydratase, EC 4.2.1.19
   D-erythro-1-(Imidazol-4-yl)glycerol 3-phosphate → H2O + 3-(Imidazol-4-yl)-2-oxopropyl phosphate  (cytosol)
   Genes: 1116092.3.2565_11_8.peg

7. Histidinol-phosphate aminotransferase (EC 2.6.1.9)
   2-Oxoglutarate + L-Histidinol phosphate ⇌ L-glutamate + 3-(Imidazol-4-yl)-2-oxopropyl phosphate  (cytosol)
   Genes: 1116092.3.2564_9.peg

8. histidinol-phosphatase, EC 3.1.3.15
   H2O + L-Histidinol phosphate → L-Histidinol + phosphate  (cytosol)
   Genes: 1116092.3.2565_11_8.peg

9. histidinol dehydrogenase, EC 1.1.1.23
   H2O + L-Histidinol + 2 NAD+ → 3 H+ + L-histidine + 2 NADH  (cytosol)
   Genes: 1116092.3.2563_15.peg

10. L-histidinol:NAD+ oxidoreductase
   L-Histidinol + NAD+ ⇌ H+ + L-Histidinal + NADH  (cytosol)
   Genes: ECP03052934_RS13185

11. L-histidinal:NAD+ oxidoreductase
   H2O + L-Histidinal + NAD+ → 2 H+ + L-histidine + NADH  (cytosol)
   Genes: ECP03052934_RS13185

12. iad[c] amidohydrolase, EC 3.5.1.4
   H2O + Indole-3-acetamide → indole-3-acetate + Ammonium  (cytosol)
   Genes: ECP03052934_RS03345

Genes: 1116092.3.2562_1.peg, 1116092.3.2563_15.peg, ECP03052934_RS13185, 1116092.3.2565_11_8.peg, 1116092.3.2564_9.peg, 1116092.3.2566_7.peg, ECP03052934_RS03345, 1116092.3.2569_5_4.peg, 1116092.3.2567_6.peg